Tricarboxylic Acid Cycle (TCA cycle) / Citric Acid Cycle in an organism or community that the file does not name
Subsystem of iAK692_autotrophy.xml (MEWorkbench/biocomponents), a genome-scale metabolic model of an organism or community that the file does not name. It holds 8 reactions and 8 genes.

1. SP0041, EC 2.3.3.1
   oxaloacetate + acetyl-CoA + H2O => citrate + coenzyme A + H+  (cytosol)
   Genes: SPLC1_S081920

2. SP0043, EC 4.2.1.3
   citrate <=> cis-aconitate + H2O  (cytosol)
   Genes: SPLC1_S520200

3. SP0044, EC 4.2.1.3
   cis-aconitate + H2O <=> isocitrate  (cytosol)
   Genes: SPLC1_S520200

4. SP0045, EC 1.1.1.42
   isocitrate + NADP+ => NADPH + alpha-ketoglutarate + CO2 + H+  (cytosol)
   Genes: SPLC1_S040940

5. SP0042, EC 1.1.1.37
   oxaloacetate + NADH + H+ => malate + NAD+  (cytosol)
   Genes: SPLC1_S532590

6. SP0046, EC 4.2.1.2
   malate <=> fumarate + H2O  (cytosol)
   Genes: SPLC1_S532400

7. SP0047, EC 1.3.99.1
   fumarate + FADH2 => FAD + succinate  (cytosol)
   Genes: SPLC1_S500900

8. SP0048, EC 6.2.1.5
   succinate + coenzyme A + ATP <=> succinyl-CoA + ADP + phosphate  (cytosol)
   Genes: SPLC1_S061030 and SPLC1_S061040